Results_151015_negative_control_0.25_iMM904_NADcorrected_1127_FTHFLm_g_m_n_c (tlawrence3/Tasmanian-Devil): Valine, leucine, and isoleucine metabolism
Organism: Saccharomyces cerevisiae S288C
5 reactions and 5 genes.
The model file names no subsystems; reactions are grouped by the subsystem or pathway that their identifiers have in BiGG, VMH, KEGG or MetaCyc, so a group may be only a fragment of its pathway.

- 2_Oxoglutarate + L_Isoleucine ⇌ S 3 Methyl 2 oxopentanoate + L_Glutamate in the mitochondrion. Isoleucine transaminase  mitochondrial (EC 2.6.1.42), encoded by BAT1 [YHR208W].
- 3 Methyl 2 oxobutanoate + Acetyl_CoA → 3 Carboxy 3 hydroxy 4 methylpentanoate + Coenzyme_A in the cytosol. 2-isopropylmalate synthase (EC 2.3.3.13), encoded by LEU9 [YOR108W] or LEU4 [YNL104C].
- L_Threonine → 2_Oxobutanoate in the cytosol. L-threonine deaminase (EC 4.3.1.19), encoded by CHA1 [YCL064C] or SRY1 [YKL218C].
- 2_Oxoglutarate + L_Valine → 3 Methyl 2 oxobutanoate + L_Glutamate in the mitochondrion. Valine transaminase  mitochondiral (EC 2.6.1.42, 2.6.1.6), encoded by BAT1 [YHR208W].
- 3 Methyl 2 oxobutanoate + Acetyl_CoA → 3 Carboxy 3 hydroxy 4 methylpentanoate + Coenzyme_A in the mitochondrion. 2 isopropylmalate synthase  mitochondrial (EC 2.3.3.13), encoded by LEU4 [YNL104C].